eco_Lim_v1 (matthewmoore1/Limonene-Project): Exchange and demand reactions
Organism: Escherichia coli str. K-12 substr. MG1655
330 reactions.

Boundary reactions, cytoplasm, leaves the system: p-Cresol; Aminoacetaldehyde; (2R,4S)-2-methyl-2,3,3,4-tetrahydroxytetrahydrofuran; Oxamate; Limonene.

Boundary reactions, extracellular, leaves the system: (R)-Propane-1,2-diol; (S)-Propane-1,2-diol; 1,4-alpha-D-glucan; 1,5-Diaminopentane; 2',3'-Cyclic AMP; 2',3'-Cyclic CMP; 2',3'-Cyclic GMP; 2',3'-Cyclic UMP; 2,3-diaminopropionate; meso-2,6-Diaminoheptanedioate; 2-Dehydro-3-deoxy-D-gluconate; 3,4-Dihydroxyphenylacetaldehyde; 3'-AMP; 3'-cmp; 3'-GMP; 3-hydroxycinnamic acid; 3-Hydroxypropanoate; 3-(3-hydroxy-phenyl)propionate; 3'-UMP; 4-Aminobutanoate; 4-Hydroxyphenylacetaldehyde; 5-Dehydro-D-gluconate; 5-Methylthio-D-ribose; L-alanine-D-glutamate; L-alanine-D-glutamate-meso-2,6-diaminoheptanedioate; L-alanine-D-glutamate-meso-2,6-diaminoheptanedioate-D-alanine; L-alanine-L-glutamate; Acetate; Acetoacetate; Acetaldehyde; N-Acetyl-D-galactosamine; N-Acetyl-D-galactosamine 1-phosphate; N-Acetyl-D-glucosamine; N-Acetyl-D-glucosamine 1-phosphate; N-Acetyl-D-mannosamine; N-Acetylmuramate; N-Acetylneuraminate; 4-Amino-4-deoxy-L-arabinose modified core oligosaccharide lipid A; O-Acetyl-L-serine; Adenine; Adenosine; Adenosylcobalamin; silver; Agmatine; 2-Oxoglutarate; beta-Alanine; D-Alanine; L-Alanine; D-Alanyl-D-alanine; D-Allose; Allantoin; AMP; N-Acetyl-D-glucosamine(anhydrous)N-Acetylmuramic acid; L-Arabinose; Arbutin; aerobactin minus Fe3; Aerobactin; L-Arginine; L-Ascorbate; L-Asparagine; arsenite; L-Aspartate; Biotin; Butyrate (n-C4:0); butanesulfonate; Cobinamide; Cadmium; Cys-Gly; Choline; N,N'-diacetylchitobiose; Citrate; Chloramphenicol; CMP; core oligosaccharide lipid A; core oligosaccharide lipid A diphosphate; coprogen; coprogen unloaded (no Fe(III)); L-Carnitine; D-Carnitine; Cytosine; Cu+; Hydrogen cyanide; Cyanate; D-Cysteine; L-Cysteine; Cytidine; Deoxyadenosine; dAMP; Decanoate (n-C10:0); dCMP; Deoxycytidine; Dodecanoate (n-C12:0); dGMP; Deoxyguanosine; Dihydroxyacetone; dIMP; Deoxyinosine; Dimethyl sulfide; Dimethyl sulfoxide; Dopamine; doxorubicin; dTMP; dUMP; Deoxyuridine; (enterobacterial common antigen)x4 core oligosaccharide lipid A; phosphoethanolamine KDO(2)-lipid (A); Enterochelin; Ethanolamine; ethanesulfonate; Ethanol; D-Fructose 6-phosphate; Formaldehyde; Fe(III)dicitrate; ferric 2,3-dihydroxybenzoylserine; Fe(III)hydroxamate; Fe(III)hydoxamate, unloaded; Ferrichrome; Ferrichrome minus Fe(III); Fe-enterobactin; ferroxamine; ferroxamine minus Fe(3); Formate; D-Fructose; fructoselysine; D-Fructuronate; L-Fucose; Fumarate; fusidic acid; D-Glucose 1-phosphate; sn-Glycero-3-phosphocholine; sn-Glycero-3-phosphoethanolamine; Glycerophosphoglycerol; sn-Glycero-3-phospho-1-inositol; Glycerophosphoserine; D-Glucose 6-phosphate; D-Galactose; beta D-Galactose; alpha-D-Galactose 1-phosphate; D-Galactarate; D-Galactonate; L-Galactonate; Galactitol; D-Galacturonate; D-Glucosamine; D-Glucosamine 6-phosphate; gamma-butyrobetaine; GDP; D-Gluconate; D-Glucarate; D-Glucuronate.

Boundary reactions, extracellular, leaves the system: D-Glucuronate 1-phosphate; L-Glutamine; L-Glutamate; Glycine; D-Glyceraldehyde; Glycine betaine; Glycerol; (R)-Glycerate; Glycerol 2-phosphate; Glycerol 3-phosphate; Glycolate; GMP; Guanosine; Oxidized glutathione; Reduced glutathione; GTP; Guanine; H2; Hydrogen peroxide; Hydrogen sulfide; hepta-acylated core oligosaccharide lipid A (E. coli); hepta-acylated KDO(2)-lipid (A); Hexadecanoate (n-C16:0); Hexadecenoate (n-C16:1); Hg2+; L-Histidine; L-Homoserine; Hexanoate (n-C6:0); Hypoxanthine; L-Idonate; L-Isoleucine; IMP; Indole; myo-Inositol; Inosine; Isethionic acid; KDO(2)-lipid IV(A); D-Lactate; L-Lactate; Lactose; L-Leucine; KDO(2)-lipid (A); cold adapted KDO(2)-lipid (A); Lipoate; L-Lysine; L-Lyxose; D-Malate; L-Malate; Maltose; Maltohexaose; Maltopentaose; Maltotriose; Maltotetraose; D-Mannose; D-Mannose 6-phosphate; 2(alpha-D-Mannosyl)-D-glycerate; Melibiose; Methanol; D-Methionine; L-Methionine; L-methionine-R-sulfoxide; L-Methionine Sulfoxide; minocycline; myo-Inositol hexakisphosphate; S-Methyl-L-methionine; D-Mannitol; methanesulfonate; Nitrous oxide; Nicotinate; NMN; Nitric oxide; Nitrite; Nitrate; novobiocin; (O16 antigen)x4 core oligosaccharide lipid A; Superoxide anion; octadecanoate (n-C18:0); octadecenoate (n-C18:1); octanoate (n-C8:0); Ornithine; Orotate; Phenylacetaldehyde; Phenethylamine; L-Phenylalanine; Protoheme; (R)-Pantothenate; Propionate (n-C3:0); Propanal; Phenylpropanoate; Phosphonate; L-Proline; L-Prolinylglycine; psicoselysine; O-Phospho-L-serine; Putrescine; Pyridoxamine; Pyridoxal; Pyridoxine; Pyruvate; Quinate; alpha-D-Ribose 5-phosphate; rifampin; D-Ribose; L-Rhamnose; D-Sorbitol; D-Serine; L-Serine; Shikimate; sulfur dioxide; Sulfite; Spermidine; Succinate; Sucrose; sulfoacetate; D-tartrate; L-tartrate; Taurine; Thiocyanate; Thiamin; L-Threonine; L-Threonine O-3-phosphate; Thymine; Thymidine; trimethylamine; Trimethylamine N-oxide; Trehalose; L-Tryptophan; Thiosulfate; tetradecanoate (n-C14:0); tetradecenoate (n-C14:1); tetracycline; Tyramine; L-Tyrosine; Phosphotyrosine; UDP-N-acetyl-D-glucosamine; UDP-N-acetyl-D-galactosamine; UDPglucose; UDPgalactose; UDP-D-glucuronate; UMP; Uracil; Urea; Uridine; L-Valine; Xanthine; Xanthosine 5'-phosphate; Xanthosine; D-Xylose; L-Xylulose.

Boundary reactions, extracellular, both ways: Calcium; Cob(I)alamin; Chloride; CO2; Co2+; Cu2+; Fe2+; Fe3+; D-Glucose; H+; H2O; potassium; magnesium; Mn2+; Molybdate; Sodium; Ammonium; nickel; O2; Phosphate; Selenate; selenite; Sulfate; tungstate; Zinc.

Boundary reactions, extracellular, enters the system: Limonene.